Nitrogen metabolism in an organism or community that the file does not name
Subsystem of bg11-EX_photon_e:478.046-treatment_7h_40.5Context_Model (extrevaro/e-merlin), a genome-scale metabolic model of an organism or community that the file does not name. It holds 5 reactions and 5 genes.
The model file names no subsystems; reactions are grouped by the subsystem or pathway that their identifiers have in BiGG, VMH, KEGG or MetaCyc, so a group may be only a fragment of its pathway.

- ATP C10H12N5O13P3 + CO2 + Ammonium → ADP C10H12N5O10P2 + 2 H+ + Carbamoyl phosphate in the cytosol. Carbamate kinase (EC 2.7.2.2), encoded by SGL_RS18255.
- NADH + CO2 + Ammonium + 5,10-Methylenetetrahydrofolate → NAD+ + 5,6,7,8-Tetrahydrofolate + Glycine in the cytosol. Glycine cleavage system, cytosol (EC 1.4.4.2, 1.8.1.4, 2.1.2.10), encoded by SGL_RS12745.
- 2 H+ + 2-Oxoglutarate + 2 Reduced ferredoxin + L-Glutamine → 2 L-Glutamate + 2 Oxidized ferredoxin in the cytosol. L-glutamate ferredoxin oxidoreductase (EC 1.4.7.1), encoded by SGL_RS17380.
- 2 H+ + 2 Reduced ferredoxin + Nitrate → H2O + 2 Oxidized ferredoxin + Nitrite in the cytosol. Ferredoxin-nitrate reductase (EC 1.7.7.2), encoded by SGL_RS06575.
- 8 H+ + 6 Reduced ferredoxin + Nitrite → 2 H2O + Ammonium + 6 Oxidized ferredoxin in the cytosol. Ferredoxin-Nitrite Reductase (EC 1.7.7.1), encoded by SGL_RS14775.